Inositol phosphate metabolism in Escherichia coli O104:H4 (strain 2009EL-2050)
Subsystem of Path2Models BMID000000142551, a genome-scale metabolic model of Escherichia coli O104:H4 (strain 2009EL-2050). It holds 5 reactions and 3 genes.
The model assigns no subsystems; reactions are grouped by the KEGG pathway of their KEGG reaction, so a group may be only a fragment of its pathway. Arrows are two-way because the pipeline did not curate directions.

- glycerone phosphate <-> D-glyceraldehyde 3-phosphate in the intracellular. D-glyceraldehyde-3-phosphate aldose-ketose-isomerase (EC 5.3.1.1), encoded by O3M_24190.
- H2O + 1D-myo-inositol 3-phosphate(2-) <-> myo-inositol + phosphate in the intracellular. 1D-myo-Inositol 3-phosphate phosphohydrolase (EC 3.1.3.25), encoded by O3M_06795.
- H2O + 1D-myo-inositol 4-phosphate(2-) <-> myo-inositol + phosphate in the intracellular. 1D-myo-Inositol 4-phosphate phosphohydrolase (EC 3.1.3.25), encoded by O3M_06795.
- H2O + 1D-myo-inositol 1-phosphate(2-) <-> myo-inositol + phosphate in the intracellular. 1D-myo-Inositol 1-phosphate phosphohydrolase (EC 3.1.3.25), encoded by O3M_06795.
- H2O + 1D-myo-inositol hexakisphosphate <-> 1D-myo-inositol 1,2,3,5,6-pentakisphosphate(10-) + phosphate in the intracellular. myo-inositol-hexakisphosphate 4-phosphohydrolase (EC 3.1.3.26, 3.1.3.62), encoded by O3M_16415.